Pyrimidine metabolism in an organism or community that the file does not name
Subsystem of sci_primary_model (kaist-sbml/gem), a genome-scale metabolic model of an organism or community that the file does not name. It holds 49 reactions and 36 genes.

1. Cytidine hydrolase (CYTDH), EC 3.2.2.3, 3.2.2.8
   H2O + Cytidine => D-Ribose + Cytosine  (cytoplasm)
   Genes: B446_19665

2. Cytosine deaminase (CSND), EC 3.5.4.1
   Cytosine + H+ + H2O => Ammonium + Uracil  (cytoplasm)
   Genes: B446_21900

3. deoxyuridine phosphorylase (DURIPP), EC 2.4.2.1, 2.4.2.2, 2.4.2.3
   Phosphate + Deoxyuridine <=> Uracil + 2-Deoxy-D-ribose 1-phosphate  (cytoplasm)
   Genes: B446_22945

4. thymidine phosphorylase (TMDPP), EC 2.4.2.2, 2.4.2.4
   Phosphate + Thymidine <=> Thymine + 2-Deoxy-D-ribose 1-phosphate  (cytoplasm)
   Genes: B446_22945

5. uracil phosphoribosyltransferase (UPPRT), EC 2.4.2.9
   5-Phospho-alpha-D-ribose 1-diphosphate + Uracil => Diphosphate + UMP  (cytoplasm)
   Genes: B446_07685

6. UMP kinase (UMPK), EC 2.7.4.14, 2.7.4.22, 2.7.4.4
   UMP + ATP <=> UDP + ADP  (cytoplasm)
   Genes: B446_26395

7. 2',3'-cyclic-nucleotide phosphodiesterase (UMP) (23PDE2e)
   2',3'-Cyclic UMP + H2O => H+ + 3'-UMP  (extracellular)
   Genes: B446_20120 or B446_10510

8. 3'-nucleotidase (UMP) (3NTD2e)
   3'-UMP + H2O => Uridine + Phosphate  (extracellular)
   Genes: B446_20120 or B446_10510

9. 2',3'-cyclic-nucleotide phosphodiesterase (CMP) (23PDE4e)
   2',3'-Cyclic CMP + H2O => 3'-cmp + H+  (extracellular)
   Genes: B446_20120 or B446_10510

10. 3'-nucleotidase (CMP) (3NTD4e)
   3'-cmp + H2O => Phosphate + Cytidine  (extracellular)
   Genes: B446_20120 or B446_10510

11. cytidine deaminase (CYTD), EC 3.5.4.5
   Cytidine + H+ + H2O => Ammonium + Uridine  (cytoplasm)
   Genes: B446_22940

12. Uridine hydrolase (URIH), EC 3.2.2.3
   H2O + Uridine => D-Ribose + Uracil  (cytoplasm)
   Genes: B446_19665

13. cytidylate kinase (CMP) (CYTK1), EC 2.7.4.14, 2.7.4.25
   ATP + CMP <=> CDP + ADP  (cytoplasm)
   Genes: B446_09125

14. nucleoside-diphosphate kinase (ATP:CDP) (NDPK3), EC 2.7.4.6
   CDP + ATP <=> CTP + ADP  (cytoplasm)
   Genes: B446_13840

15. dCTP deaminase (DCTPD2), EC 3.5.4.13
   CTP + H+ + H2O => Ammonium + UTP  (cytoplasm)
   Genes: B446_19885

16. nucleoside-diphosphate kinase (ATP:UDP) (NDPK2), EC 2.7.4.6
   ATP + UDP <=> UTP + ADP  (cytoplasm)
   Genes: B446_13840

17. Nucleoside triphosphate pyrophosphorylase (utp) (NTPP8), EC 3.6.1.8, 3.6.1.9
   H2O + UTP => UMP + H+ + Diphosphate  (cytoplasm)
   Genes: B446_16090

18. CTP synthase (NH3) (CTPS1), EC 6.3.4.2
   ATP + Ammonium + UTP => CTP + 2 H+ + ADP + Phosphate  (cytoplasm)
   Genes: B446_09190

19. nucleoside-triphosphatase (CTP) (NTP5), EC 3.6.1.15, 3.6.1.5
   H2O + CTP => CDP + H+ + Phosphate  (cytoplasm)
   Genes: B446_28885

20. ribonucleoside-diphosphate reductase (CDP) (RNDR3), EC 1.17.4.1
   CDP + Reduced thioredoxin => dCDP + Oxidized thioredoxin + H2O  (cytoplasm)
   Genes: (B446_24625 and B446_24630 and B446_27165) or (B446_32090 and B446_24630 and B446_27165) or B446_19115 or B446_25475 or B446_19115 or B446_25475

21. cytidylate kinase (dCMP) (CYTK2), EC 2.7.4.13, 2.7.4.14, 2.7.4.25
   dCMP + ATP <=> ADP + dCDP  (cytoplasm)
   Genes: B446_09125

22. nucleoside-diphosphate kinase (ATP:dCDP) (NDPK7), EC 2.7.4.6
   ATP + dCDP <=> dCTP + ADP  (cytoplasm)
   Genes: B446_13840

23. dCTP deaminase (DCTPD), EC 3.5.4.13
   dCTP + H+ + H2O => Ammonium + dUTP  (cytoplasm)
   Genes: B446_19885

24. dUTP diphosphatase (DUTPDP), EC 3.6.1.-, 3.6.1.23, 3.6.1.9
   H2O + dUTP => Diphosphate + H+ + dUMP  (cytoplasm)
   Genes: B446_27460

25. ATP:dUMP phosphotransferase (R02098)
   dUMP + ATP <=> dUDP + ADP  (cytoplasm)
   Genes: B446_27575 or B446_20530

26. nucleoside-diphosphate kinase (ATP:dUDP) (NDPK6), EC 2.7.4.6
   dUDP + ATP <=> dUTP + ADP  (cytoplasm)
   Genes: B446_13840

27. Nucleoside triphosphate pyrophosphorylase (dctp) (NTPP3), EC 3.6.1.12, 3.6.1.65, 3.6.1.9
   dCTP + H2O => Diphosphate + H+ + dCMP  (cytoplasm)
   Genes: B446_16090

28. dCDP nucleotidohydrolase (R01667)
   H2O + dCDP <=> H+ + dCMP + Phosphate  (cytoplasm)
   Genes: B446_27705 or B446_12000

29. thioredoxin reductase (NADPH) (TRDR), EC 1.6.4.5, 1.8.1.9
   Oxidized thioredoxin + NADPH + H+ => NADP+ + Reduced thioredoxin  (cytoplasm)
   Genes: B446_19110 or B446_31670 or B446_04305 or (B446_32090 and B446_19110 and B446_31670 and B446_04305) or B446_19115 or B446_25475 or B446_19115 or B446_25475

30. ribonucleoside-diphosphate reductase (UDP) (RNDR4), EC 1.17.4.1
   Reduced thioredoxin + UDP => H2O + Oxidized thioredoxin + dUDP  (cytoplasm)
   Genes: (B446_24625 and B446_24630 and B446_27165) or (B446_32090 and B446_24630 and B446_27165) or B446_19115 or B446_25475 or B446_19115 or B446_25475

31. ribonucleoside-diphosphate reductase (CDP) (mycothiol) (RNDR3c)
   CDP + 2 mycothiol (reduced) => mycothiol (oxidized - dimer) + dCDP + H2O  (cytoplasm)
   Genes: (B446_24625 and B446_24630 and B446_27165) or B446_24630 or B446_27165

32. Nucleoside triphosphate pyrophosphorylase (ctp) (NTPP4), EC 3.6.1.65, 3.6.1.8, 3.6.1.9
   CTP + H2O => Diphosphate + H+ + CMP  (cytoplasm)
   Genes: B446_16090

33. CTP synthase (glutamine) (CTPS2), EC 6.3.4.2
   H2O + L-Glutamine + UTP + ATP => 2 H+ + L-Glutamate + Phosphate + CTP + ADP  (cytoplasm)
   Genes: B446_09190

34. deoxycytidine deaminase (DCYTD), EC 3.5.4.5
   Deoxycytidine + H+ + H2O => Ammonium + Deoxyuridine  (cytoplasm)
   Genes: B446_22940

35. deoxyuridine kinase (ATP:Deoxyuridine) (DURIK1), EC 2.7.1.145, 2.7.1.21
   Deoxyuridine + ATP => dUMP + H+ + ADP  (cytoplasm)
   Genes: B446_27380

36. 5'-nucleotidase (dUMP) (NTD1e)
   dUMP + H2O => Deoxyuridine + Phosphate  (extracellular)
   Genes: B446_18040

37. 5'-nucleotidase (UMP) (NTD2e), EC 3.1.3.5
   UMP + H2O => Uridine + Phosphate  (extracellular)
   Genes: B446_18040

38. 5'-nucleotidase (dCMP) (NTD3e)
   dCMP + H2O => Deoxycytidine + Phosphate  (extracellular)
   Genes: B446_18040

39. 5'-nucleotidase (CMP) (NTD4e), EC 3.1.3.5, 3.1.3.91
   CMP + H2O => Phosphate + Cytidine  (extracellular)
   Genes: B446_18040

40. 5'-nucleotidase (dTMP) (NTD5e)
   dTMP + H2O => Thymidine + Phosphate  (extracellular)
   Genes: B446_18040

41. ribonucleoside-diphosphate reductase (UDP) (mycothiol) (RNDR4c)
   2 mycothiol (reduced) + UDP => dUDP + mycothiol (oxidized - dimer) + H2O  (cytoplasm)
   Genes: (B446_24625 and B446_24630 and B446_27165) or B446_24630 or B446_27165

42. thymidine kinase (ATP:thymidine) (TMDK1), EC 2.7.1.145, 2.7.1.21
   ATP + Thymidine => dTMP + H+ + ADP  (cytoplasm)
   Genes: B446_27380

43. dTMP kinase (DTMPK), EC 2.7.4.12, 2.7.4.13, 2.7.4.9
   ATP + dTMP <=> ADP + dTDP  (cytoplasm)

44. nucleoside-diphosphate kinase (ATP:dTDP) (NDPK4), EC 2.7.4.6
   ATP + dTDP <=> dTTP + ADP  (cytoplasm)
   Genes: B446_13840

45. aspartate carbamoyltransferase (ASPCT), EC 2.1.3.2
   L-Aspartate + Carbamoyl phosphate => H+ + N-Carbamoyl-L-aspartate + Phosphate  (cytoplasm)
   Genes: B446_07680

46. dihydroorotase (DHORTS), EC 3.5.2.3
   H2O + (S)-Dihydroorotate <=> N-Carbamoyl-L-aspartate + H+  (cytoplasm)
   Genes: B446_07675 or B446_29290

47. dihydroorotic acid (menaquinone-9) (DHORD5)
   (S)-Dihydroorotate + Menaquinone 9 => Menaquinol 9 + Orotate  (cytoplasm)
   Genes: B446_07655

48. orotate phosphoribosyltransferase (ORPT), EC 2.4.2.10
   Orotidine 5'-phosphate + Diphosphate <=> Orotate + 5-Phospho-alpha-D-ribose 1-diphosphate  (cytoplasm)
   Genes: B446_20010

49. orotidine-5'-phosphate decarboxylase (OMPDC), EC 4.1.1.23
   Orotidine 5'-phosphate + H+ => CO2 + UMP  (cytoplasm)
   Genes: B446_07650

Genes: B446_19665, B446_20120, B446_10510, B446_21900, B446_22940, B446_09125, B446_19885, B446_27380, B446_22945, B446_27460, B446_13840, B446_18040, B446_28885, B446_16090, B446_24625, B446_24630, B446_27165, B446_32090, B446_19115, B446_25475, B446_26395, B446_07685, B446_19110, B446_31670, B446_04305, B446_07680, B446_09190, B446_07655, B446_07675, B446_29290, B446_07650, B446_20010, B446_27705, B446_12000, B446_27575, B446_20530